One subsystem of filtered-Reactions.tbl (DriesClose/Validation-PaRMMoSaHN), a genome-scale metabolic model of an organism or community that the file does not name: 4 reactions and 2 genes.

- 2-Oxoglutarate + L-Tryptophan ⇌ L-Glutamate + Indolepyruvate in the cytosol. L-Tryptophan:2-oxoglutarate aminotransferase (EC 2.6.1.1, 2.6.1.57, 2.6.1.27), encoded by OCPOBL_04985.
- 2-Oxoglutarate + L-Phenylalanine ⇌ L-Glutamate + Phenylpyruvate in the cytosol. L-Phenylalanine:2-oxoglutarate aminotransferase (EC 2.6.1.1, 2.6.1.57, 2.6.1.27), encoded by OCPOBL_04985.
- 2-Oxoglutarate + 5-Hydroxy-L-tryptophan ⇌ L-Glutamate + 5-Hydroxyindolepyruvate in the cytosol. 5-Hydroxy-L-tryptophan:2-oxoglutarate aminotransferase (EC 2.6.1.1, 2.6.1.57, 2.6.1.27), encoded by OCPOBL_04985.
- H2O + NAD + alpha-Tolualdehyde ⇌ H+ + NADH + PACT in the cytosol. Phenylacetaldehyde:NAD+ oxidoreductase (EC 1.2.1.39), encoded by OCPOBL_13455.

Subsystem: L-phenylalanine degradation II (anaerobic)